adenosine nucleotides degradation II in an organism or community that the file does not name
Subsystem of 1_base (AuReMe/MeneVal), a genome-scale metabolic model of an organism or community that the file does not name. It holds 5 reactions and 13 genes.

reaction | equation | compartment | EC | gene rule | PMID
Adenosine 5'-monophosphate phosphohydrolase | AMP + H2O => adenosine + phosphate | cytosol | - | (c2832) or (c5454) or (c3311) or (c0600) or (c4896 and c4898 and c4895) or (c4898) or (c4895) | -
Adenosine deaminase | adenosine + H+ + H2O => inosine + ammonium | cytosol | - | c2015 | -
Purine nucleoside phosphorylase | inosine + phosphate <=> hypoxanthine + α-D-ribose-1-phosphate | cytosol | - | c5468 | -
Xanthine dehydrogenase | hypoxanthine + NAD+ + H2O => xanthine + NADH + H+ | cytosol | - | (c3446) or (c3445) or (c3444) or (c3453) | -
Xanthine dehydrogenase | H2O + xanthine + NAD+ <=> H+ + urate + NADH | cytosol | - | (c3444) or (c3445) or (c3446) or (c3453) | -

Genes: c2015, c2832, c5454, c3311, c0600, c4896, c4898, c4895, c5468, c3446, c3445, c3444, c3453